One subsystem of Path2Models BMID000000142298, a genome-scale metabolic model of Bordetella bronchiseptica (strain MO149): 8 reactions and 11 genes.
The model assigns no subsystems; reactions are grouped by the KEGG pathway of their KEGG reaction, so a group may be only a fragment of its pathway. Arrows are two-way because the pipeline did not curate directions.

reaction | equation | compartment | EC | gene rule | PMID
ATP:(R)-glycerate 3-phosphotransferase | H(+) + 3-phospho-D-glycerate + ADP ⇌ D-glycerate + ATP | intracellular | 2.7.1.31 | BN115_3788 | -
D-Glyceraldehyde:NAD+ oxidoreductase | H2O + D-glyceraldehyde + NAD(+) ⇌ 2 H(+) + NADH(2-) + D-glycerate | intracellular | 1.2.1.3 | BN115_0289 or BN115_1517 or BN115_4320 or BN115_4622 | -
acyl-CoA:1-acyl-sn-glycerol-3-phosphate 2-O-acyltransferase | a 1,2-diacylglycerol-3-phosphate + CoA ⇌ 1-acyl-sn-glycerol 3-phosphate + acyl-CoA | intracellular | 2.3.1.51 | BN115_3781 or BN115_4077 | -
acyl-CoA:sn-glycerol-3-phosphate 1-O-acyltransferase | CoA + 1-acyl-sn-glycerol 3-phosphate ⇌ acyl-CoA + sn-glycerol 3-phosphate(2-) | intracellular | 2.3.1.15 | BN115_2127 or BN115_3431 | -
ATP:glycerol 3-phosphotransferase | H(+) + sn-glycerol 3-phosphate(2-) + ADP ⇌ ATP + alditol | intracellular | 2.7.1.30 | BN115_4118 | -
sn-glycerol-3-phosphate phosphohydrolase | H2O + sn-glycerol 3-phosphate(2-) ⇌ alditol + phosphate | intracellular | 3.1.3.21 | BN115_4118 | -
ATP:1,2-diacylglycerol 3-phosphotransferase | H(+) + a 1,2-diacylglycerol-3-phosphate + ADP ⇌ ATP + 1,2-diacyl-sn-glycerol | intracellular | 2.7.1.107 | BN115_0918 | -
1,2-diacyl-sn-glycerol 3-phosphate phosphohydrolase | 1,2-diacyl-sn-glycerol + phosphate ⇌ a 1,2-diacylglycerol-3-phosphate + H2O | intracellular | 3.1.3.4, 3.1.3.81 | BN115_0918 | -

Subsystem: Glycerolipid metabolism